ATP-driven transport in an organism or community that the file does not name
Subsystem of W294_S159.asm1 (Gibbons-Lab/2023_cdiff_venturelli), a genome-scale metabolic model of an organism or community that the file does not name. It holds 13 reactions and 25 genes.
The model file names no subsystems; reactions are grouped by the subsystem or pathway that their identifiers have in BiGG, VMH, KEGG or MetaCyc, so a group may be only a fragment of its pathway.

- L-Arginine [extracellular space] + ATP [cytosol] + H2O [cytosol] -> ADP [cytosol] + L-Arginine [cytosol] + H+ [cytosol] + Phosphate [cytosol]. L-arginine transport via ABC system (EC 3.6.3.21), encoded by W294_S159_k141_171_85 or W294_S159_k141_177_46 or W294_S159_k141_177_47 or W294_S159_k141_177_70 or W294_S159_k141_203_125 or W294_S159_k141_203_126 or (W294_S159_k141_203_124 and W294_S159_k141_203_15). Rhea 29879, 29880; MetaNetX MNXR95952.
- L-Asparagine [extracellular space] + ATP [cytosol] + H2O [cytosol] -> ADP [cytosol] + L-Asparagine [cytosol] + H+ [cytosol] + Phosphate [cytosol]. L-asparagine transport via ABC system, encoded by W294_S159_k141_171_85 or W294_S159_k141_177_46 or W294_S159_k141_177_47 or W294_S159_k141_203_125 or W294_S159_k141_203_126. MetaNetX MNXR96065.
- ATP [cytosol] + Glycine [extracellular space] + H2O [cytosol] -> ADP [cytosol] + Glycine [cytosol] + H+ [cytosol] + Phosphate [cytosol]. Glycine transport via ABC system, encoded by W294_S159_k141_171_85 or W294_S159_k141_177_46 or W294_S159_k141_177_47 or W294_S159_k141_203_125 or W294_S159_k141_203_126. MetaNetX MNXR100367.
- ATP [cytosol] + H2O [cytosol] + L-Lysine [extracellular space] -> ADP [cytosol] + H+ [cytosol] + L-Lysine [cytosol] + Phosphate [cytosol]. L-lysine transport via ABC system (EC 3.6.3.21), encoded by W294_S159_k141_171_85 or W294_S159_k141_177_46 or W294_S159_k141_177_47 or W294_S159_k141_203_125 or W294_S159_k141_203_126. Rhea 29887, 29888; MetaNetX MNXR101265.
- ATP [cytosol] + H2O [cytosol] + Sodium [extracellular space] -> ADP [cytosol] + H+ [cytosol] + Sodium [cytosol] + Phosphate [cytosol]. NAabc, encoded by W294_S159_k141_10_119 or W294_S159_k141_10_120 or W294_S159_k141_10_165 or W294_S159_k141_58_15.
- ATP [cytosol] + H2O [cytosol] + Nitrate [extracellular space] -> ADP [cytosol] + H+ [cytosol] + Nitrate [cytosol] + Phosphate [cytosol]. NO3abc, encoded by W294_S159_k141_139_193 or W294_S159_k141_139_197 or (W294_S159_k141_184_14 and W294_S159_k141_184_15 and W294_S159_k141_184_16) or (W294_S159_k141_184_94 and W294_S159_k141_90_211 and W294_S159_k141_90_212) or (W294_S159_k141_203_291 and W294_S159_k141_203_292 and W294_S159_k141_203_293).
- ATP [cytosol] + H2O [cytosol] + L-Phenylalanine [extracellular space] -> ADP [cytosol] + H+ [cytosol] + L-Phenylalanine [cytosol] + Phosphate [cytosol]. PHEabc, encoded by W294_S159_k141_171_85 or W294_S159_k141_177_46 or W294_S159_k141_177_47 or W294_S159_k141_203_125 or W294_S159_k141_203_126.
- ATP [cytosol] + H2O [cytosol] + Phosphonate [extracellular space] -> ADP [cytosol] + H+ [cytosol] + Phosphate [cytosol] + Phosphonate [cytosol]. PPATabc, encoded by W294_S159_k141_147_120 or W294_S159_k141_147_121.
- ATP [cytosol] + H2O [cytosol] + L-Serine [extracellular space] -> ADP [cytosol] + H+ [cytosol] + Phosphate [cytosol] + L-Serine [cytosol]. L-serine transport via ABC system, encoded by W294_S159_k141_171_85 or W294_S159_k141_177_46 or W294_S159_k141_177_47 or W294_S159_k141_203_125 or W294_S159_k141_203_126. MetaNetX MNXR104351.
- ATP [cytosol] + H2O [cytosol] + D-Tagaturonate [extracellular space] -> ADP [cytosol] + 2 H+ [cytosol] + Phosphate [cytosol] + D-Tagaturonate [cytosol]. TAGabc, no gene assigned.
- ATP [cytosol] + H2O [cytosol] + L-Threonine [extracellular space] -> ADP [cytosol] + H+ [cytosol] + Phosphate [cytosol] + L-Threonine [cytosol]. L-threonine transport via ABC system, encoded by W294_S159_k141_171_85 or W294_S159_k141_177_46 or W294_S159_k141_177_47 or W294_S159_k141_203_125 or W294_S159_k141_203_126. MetaNetX MNXR104849.
- ATP [cytosol] + H2O [cytosol] + L-Tryptophan [extracellular space] -> ADP [cytosol] + H+ [cytosol] + Phosphate [cytosol] + L-Tryptophan [cytosol]. TRPabc, encoded by W294_S159_k141_171_85 or W294_S159_k141_177_46 or W294_S159_k141_177_47 or W294_S159_k141_203_125 or W294_S159_k141_203_126.
- ATP [cytosol] + H2O [cytosol] + L-Tyrosine [extracellular space] -> ADP [cytosol] + H+ [cytosol] + Phosphate [cytosol] + L-Tyrosine [cytosol]. TYRabc, encoded by W294_S159_k141_171_85 or W294_S159_k141_177_46 or W294_S159_k141_177_47 or W294_S159_k141_203_125 or W294_S159_k141_203_126.

Genes: W294_S159_k141_171_85, W294_S159_k141_177_46, W294_S159_k141_177_47, W294_S159_k141_177_70, W294_S159_k141_203_125, W294_S159_k141_203_126, W294_S159_k141_203_124, W294_S159_k141_203_15, W294_S159_k141_10_119, W294_S159_k141_10_120, W294_S159_k141_10_165, W294_S159_k141_58_15, W294_S159_k141_139_193, W294_S159_k141_139_197, W294_S159_k141_184_14, W294_S159_k141_184_15, W294_S159_k141_184_16, W294_S159_k141_184_94, W294_S159_k141_90_211, W294_S159_k141_90_212, W294_S159_k141_203_291, W294_S159_k141_203_292, W294_S159_k141_203_293, W294_S159_k141_147_120, W294_S159_k141_147_121